One subsystem of AGORA2 Staphylococcus aureus subsp aureus 21283, a genome-scale metabolic model of Staphylococcus aureus subsp aureus 21283, version 2.01: 161 reactions and 22 genes (part 1 of 2).

1. 14-methyl-hexa-decanoyl-ACP[acyl-carrier-protein] transferase, EC 2.3.1.180
   14-methyl-hexa-decanoyl-ACP + CoA <=> acyl carrier protein + fa12coa,Anteiso-C17:0 CoA Anteisoheptadecanoyl-CoA  (cytosol)
   Genes: SA21283_RS10940
   MetaNetX MNXR53361

2. 2-methylbutanoyl-CoA[acyl-carrier-protein] transferase, EC 2.3.1.180
   2-methylbutanoyl-CoA(4-) + acyl carrier protein <=> 2-methylbutanoyl-ACP,2-methylbutyryl-ACP + CoA  (cytosol)
   Genes: SA21283_RS10940
   MetaNetX MNXR53357

3. 12-methyl-tetra-decanoyl-ACP[acyl-carrier-protein] transferase, EC 2.3.1.180
   12-methyl-tetra-decanoyl-ACP + CoA <=> acyl carrier protein + fa4coa,Anteiso-C15:0 CoA Anteisopentadecanoyl-CoA  (cytosol)
   Genes: SA21283_RS10940
   MetaNetX MNXR53360

4. 2-methylpropionyl-CoA[acyl-carrier-protein] transferase, EC 2.3.1.180
   acyl carrier protein + isobutyryl-CoA(4-) <=> 2-methylpropionyl-ACP,isobutyryl-ACP + CoA  (cytosol)
   Genes: SA21283_RS10940
   MetaNetX MNXR53359

5. 14-methyl-pentadecanoyl-ACP[acyl-carrier-protein] transferase, EC 2.3.1.180
   14-methyl-pentadecanoyl-ACP + CoA <=> acyl carrier protein + fa6coa,Iso-C16:0 CoA Isohexadecanoyl-CoA  (cytosol)
   Genes: SA21283_RS10940
   MetaNetX MNXR53365

6. 15-methyl-hexa-decanoyl-ACP[acyl-carrier-protein] transferase, EC 2.3.1.180
   15-methyl-hexa-decanoyl-ACP + CoA <=> acyl carrier protein + fa11coa, Iso-C17:0 CoA Isoheptadecanoyl-CoA  (cytosol)
   Genes: SA21283_RS10940
   MetaNetX MNXR53363

7. 13-methyl-tetra-decanoyl-ACP[acyl-carrier-protein] transferase, EC 2.3.1.180
   13-methyl-tetra-decanoyl-ACP + CoA <=> acyl carrier protein + fa3coa,Iso-C15:0 CoA Isopentadecanoyl-CoA  (cytosol)
   Genes: SA21283_RS10940
   MetaNetX MNXR53362

8. 12-methyl-tridecanoyl-ACP[acyl-carrier-protein] transferase, EC 2.3.1.180
   12-methyl-tridecanoyl-ACP + CoA <=> acyl carrier protein + fa1coa,Iso-C14:0 CoA Isotetradecanoyl-CoA  (cytosol)
   Genes: SA21283_RS10940
   MetaNetX MNXR53364

9. 3-methylbutanoyl-CoA[acyl-carrier-protein] transferase, EC 2.3.1.180
   acyl carrier protein + Isovaleryl-CoA <=> 3-methylbutanoyl-ACP,isovaleryl-ACP + CoA  (cytosol)
   Genes: SA21283_RS10940
   MetaNetX MNXR53358

10. hexadecanoyl-ACP[acyl-carrier-protein] transferase, EC 2.3.1.180
   CoA + Palmitoyl-ACP (n-C16:0ACP) <=> acyl carrier protein + Palmitoyl-CoA (n-C16:0CoA)  (cytosol)
   Genes: SA21283_RS10940
   MetaNetX MNXR78083

11. stearyl-ACP[acyl-carrier-protein] transferase, EC 2.3.1.180
   CoA + Octadecanoyl-ACP (n-C18:0ACP) <=> acyl carrier protein + Stearoyl-CoA (n-C18:0CoA)  (cytosol)
   Genes: SA21283_RS10940
   MetaNetX MNXR53368

12. tetradecanoyl-ACP[acyl-carrier-protein] transferase, EC 2.3.1.180
   CoA + Myristoyl-ACP (n-C14:0ACP) <=> acyl carrier protein + Tetradecanoyl-CoA (n-C14:0CoA)  (cytosol)
   Genes: SA21283_RS10940
   MetaNetX MNXR53366

13. myristoyl-1-acylglycerol-3-phosphate O-acyltransferase, EC 2.3.1.51
   1-tetradecanoyl-sn-glycerol 3-phosphate + Tetradecanoyl-CoA (n-C14:0CoA) => CoA + 1,2-ditetradecanoyl-sn-glycerol 3-phosphate  (cytosol)
   Genes: SA21283_RS13745
   MetaNetX MNXR94333

14. CDP-diacylglycerol synthetase (n-C14:0), EC 2.7.7.41
   CTP + H+ + 1,2-ditetradecanoyl-sn-glycerol 3-phosphate => CDP-1,2-ditetradecanoylglycerol + Diphosphate  (cytosol)
   Genes: SA21283_RS10765
   MetaNetX MNXR82152

15. Phosphatidylglycerol synthase (n-C14:0), EC 2.7.8.5
   CDP-1,2-ditetradecanoylglycerol + Glycerol 3-phosphate => CMP + H+ + Phosphatidylglycerophosphate (ditetradecanoyl, n-C14:0)  (cytosol)
   Genes: SA21283_RS10655
   MetaNetX MNXR69693

16. stearoyl-1-acylglycerol-3-phosphate O-acyltransferase, EC 2.3.1.51
   1-octadecanoyl-sn-glycerol 3-phosphate + Stearoyl-CoA (n-C18:0CoA) => CoA + 1,2-dioctadecanoyl-sn-glycerol 3-phosphate  (cytosol)
   Genes: SA21283_RS13745
   MetaNetX MNXR94334

17. CDP-diacylglycerol synthetase (n-C18:0), EC 2.7.7.41
   CTP + H+ + 1,2-dioctadecanoyl-sn-glycerol 3-phosphate => CDP-1,2-dioctadecanoylglycerol + Diphosphate  (cytosol)
   Genes: SA21283_RS10765
   MetaNetX MNXR82154

18. Phosphatidylglycerol synthase (n-C18:0), EC 2.7.8.5
   CDP-1,2-dioctadecanoylglycerol + Glycerol 3-phosphate => CMP + H+ + Phosphatidylglycerophosphate (dioctadecanoyl, n-C18:0)  (cytosol)
   Genes: SA21283_RS10655
   MetaNetX MNXR69698

19. phosphatidylglycerol phosphate phosphatase (n-C18:0), EC 3.1.3.27
   H2O + Phosphatidylglycerophosphate (dioctadecanoyl, n-C18:0) => Phosphatidylglycerol (dioctadecanoyl, n-C18:0) + phosphate  (cytosol)
   MetaNetX MNXR69686

20. stearoyl-cardiolipin synthase, EC 2.7.8.-
   2 Phosphatidylglycerol (dioctadecanoyl, n-C18:0) <=> cardiolipin (tetraoctadecanoyl, n-C18:0) + Glycerol  (cytosol)
   Genes: SA21283_RS05165 or SA21283_RS13585
   MetaNetX MNXR80555

21. myristoyl-cardiolipin synthase, EC 2.7.8.-
   2 Phosphatidylglycerol (ditetradecanoyl, n-C14:0) <=> cardiolipin (tetratetradecanoyl, n-C14:0) + Glycerol  (cytosol)
   Genes: SA21283_RS13585 or SA21283_RS05165
   MetaNetX MNXR94338

22. palmitoyl-cardiolipin synthase, EC 2.7.8.-
   2 Phosphatidylglycerol (dihexadecanoyl, n-C16:0) <=> cardiolipin (tetrahexadecanoyl, n-C16:0) + Glycerol  (cytosol)
   Genes: SA21283_RS05165 or SA21283_RS13585
   MetaNetX MNXR80553

23. anteisopentadecanoyl-cardiolipin synthase, EC 2.7.8.-
   2 Phosphatidylglycerol (12-methyl-tetradecanoyl, anteiso-C15) <=> cardiolipin (12-methyl-tetradecanoyl, anteiso-C15) + Glycerol  (cytosol)
   Genes: SA21283_RS05165 or SA21283_RS13585
   MetaNetX MNXR80560

24. anteisoheptadecanoyl-cardiolipin synthase, EC 2.7.8.-
   2 Phosphatidylglycerol (14-methyl-hexadecanoyl, anteiso-C17) <=> cardiolipin (14-methyl-hexadecanoyl, anteiso-C17) + Glycerol  (cytosol)
   Genes: SA21283_RS05165 or SA21283_RS13585
   MetaNetX MNXR80557

25. isotetradecanoyl-cardiolipin synthase, EC 2.7.8.-
   2 Phosphatidylglycerol (12-methyltridecanoyl, iso-C14) <=> cardiolipin (12-methyl-tridecanoyl, iso-C14) + Glycerol  (cytosol)
   Genes: SA21283_RS13585 or SA21283_RS05165
   MetaNetX MNXR80558

26. isopentadecanoyl-cardiolipin synthase, EC 2.7.8.-
   2 Phosphatidylglycerol (13-methyltetradecanoyl, iso-C15) <=> cardiolipin (13-methyl-tetradecanoyl, iso-C15) + Glycerol  (cytosol)
   Genes: SA21283_RS05165 or SA21283_RS13585
   MetaNetX MNXR80559

27. isohexadecanoyl-cardiolipin synthase, EC 2.7.8.-
   2 Phosphatidylglycerol (14-methylpentadecanoyl, iso-C16) <=> cardiolipin (14-methyl-pentadecanoyl, iso-C16) + Glycerol  (cytosol)
   Genes: SA21283_RS13585 or SA21283_RS05165
   MetaNetX MNXR80561

28. isoheptadecanoyl-cardiolipin synthase, EC 2.7.8.-
   2 Phosphatidylglycerol (15-methyl-hexadecanoyl, iso-C17) <=> cardiolipin (15-methyl-hexadecanoyl, iso-C17) + Glycerol  (cytosol)
   Genes: SA21283_RS05165 or SA21283_RS13585
   MetaNetX MNXR80556

29. Glycerol Kinase, EC 2.7.1.30
   ATP + Glycerol => ADP + Glycerol 3-phosphate + H+  (cytosol)
   Genes: SA21283_RS10575
   Rhea 21647; KEGG R00847; MetaNetX MNXR100348

30. glycerol-3-phosphate acyltransferase (C12:0), EC 2.3.1.15
   Dodecanoyl-ACP (n-C12:0ACP) + Glycerol 3-phosphate => 1-acyl-sn-glycerol 3-phosphate(2-) + acyl carrier protein  (cytosol)
   Genes: SA21283_RS09235 and SA21283_RS10945
   MetaNetX MNXR55513

31. 1-tetradecanoyl-sn-glycerol 3-phosphate O-acyltransferase (n-C12:0), EC 2.3.1.51
   1-acyl-sn-glycerol 3-phosphate(2-) + Dodecanoyl-ACP (n-C12:0ACP) => acyl carrier protein + 1,2-didodecanoyl-sn-glycerol 3-phosphate  (cytosol)
   Genes: SA21283_RS13745
   MetaNetX MNXR68311

32. CDP-diacylglycerol synthetase (n-C12:0), EC 2.7.7.41
   CTP + H+ + 1,2-didodecanoyl-sn-glycerol 3-phosphate => CDP-1,2-didodecanoylglycerol + Diphosphate  (cytosol)
   Genes: SA21283_RS10765
   MetaNetX MNXR68647

33. Phosphatidylglycerol synthase (n-C12:0), EC 2.7.8.5
   CDP-1,2-didodecanoylglycerol + Glycerol 3-phosphate => CMP + H+ + Phosphatidylglycerophosphate (didodecanoyl, n-C12:0)  (cytosol)
   Genes: SA21283_RS10655
   MetaNetX MNXR69692

34. Lysophospholipase L1 (2-acylglycerophosphotidate, n-C12:0), EC 3.1.1.5
   1-acyl-sn-glycerol 3-phosphate(2-) + H2O => laurate + Glycerol 3-phosphate + H+  (cytosol)
   Genes: SA21283_RS08565 or SA21283_RS10565
   MetaNetX MNXR3269

35. glycerol-3-phosphate acyltransferase (C14:0), EC 2.3.1.15
   Glycerol 3-phosphate + Myristoyl-ACP (n-C14:0ACP) => 1-tetradecanoyl-sn-glycerol 3-phosphate + acyl carrier protein  (cytosol)
   Genes: SA21283_RS09235 and SA21283_RS10945
   MetaNetX MNXR69065

36. 1-tetradecanoyl-sn-glycerol 3-phosphate O-acyltransferase (n-C14:0), EC 2.3.1.51
   1-tetradecanoyl-sn-glycerol 3-phosphate + Myristoyl-ACP (n-C14:0ACP) => acyl carrier protein + 1,2-ditetradecanoyl-sn-glycerol 3-phosphate  (cytosol)
   Genes: SA21283_RS13745
   MetaNetX MNXR81582

37. Lysophospholipase L1 (2-acylglycerophosphotidate, n-C14:0), EC 3.1.1.5
   1-tetradecanoyl-sn-glycerol 3-phosphate + H2O => Glycerol 3-phosphate + H+ + tetradecanoate (n-C14:0)  (cytosol)
   Genes: SA21283_RS08565 or SA21283_RS10565
   MetaNetX MNXR3270

38. glycerol-3-phosphate acyltransferase (C14:1), EC 2.3.1.15
   Glycerol 3-phosphate + cis-tetradec-7-enoyl-[acyl-carrier protein] (n-C14:1) => 1-tetradec-7-enoyl-sn-glycerol 3-phosphate + acyl carrier protein  (cytosol)
   Genes: SA21283_RS09235 and SA21283_RS10945
   MetaNetX MNXR69066

39. 1-tetradec-7-enoyl-sn-glycerol 3-phosphate O-acyltransferase (n-C14:1), EC 2.3.1.51
   1-tetradec-7-enoyl-sn-glycerol 3-phosphate + cis-tetradec-7-enoyl-[acyl-carrier protein] (n-C14:1) => acyl carrier protein + 1,2-ditetradec-7-enoyl-sn-glycerol 3-phosphate  (cytosol)
   Genes: SA21283_RS13745
   MetaNetX MNXR68313

40. CDP-diacylglycerol synthetase (n-C14:1), EC 2.7.7.41
   CTP + H+ + 1,2-ditetradec-7-enoyl-sn-glycerol 3-phosphate => CDP-1,2-ditetradec-7-enoylglycerol + Diphosphate  (cytosol)
   Genes: SA21283_RS10765
   MetaNetX MNXR68649

41. Phosphatidylglycerol synthase (n-C14:1), EC 2.7.8.5
   CDP-1,2-ditetradec-7-enoylglycerol + Glycerol 3-phosphate => CMP + H+ + Phosphatidylglycerophosphate (ditetradec-7-enoyl, n-C14:1)  (cytosol)
   Genes: SA21283_RS10655
   MetaNetX MNXR69694

42. Lysophospholipase L1 (2-acylglycerophosphotidate, n-C14:1), EC 3.1.1.5
   1-tetradec-7-enoyl-sn-glycerol 3-phosphate + H2O => Glycerol 3-phosphate + H+ + tetradecenoate (n-C14:1)  (cytosol)
   Genes: SA21283_RS10565 or SA21283_RS08565
   MetaNetX MNXR69333

43. glycerol-3-phosphate acyltransferase (C16:0), EC 2.3.1.15
   Glycerol 3-phosphate + Palmitoyl-ACP (n-C16:0ACP) => 1-hexadecanoyl-sn-glycerol 3-phosphate + acyl carrier protein  (cytosol)
   Genes: SA21283_RS10945 and SA21283_RS09235
   MetaNetX MNXR69067

44. palmitoyl-1-acylglycerol-3-phosphate O-acyltransferase, EC 2.3.1.51
   1-hexadecanoyl-sn-glycerol 3-phosphate + Palmitoyl-CoA (n-C16:0CoA) => CoA + 1,2-dihexadecanoyl-sn-glycerol 3-phosphate  (cytosol)
   Genes: SA21283_RS13745
   MetaNetX MNXR94332

45. CDP-diacylglycerol synthetase (n-C16:0), EC 2.7.7.41
   CTP + H+ + 1,2-dihexadecanoyl-sn-glycerol 3-phosphate => CDP-1,2-dihexadecanoylglycerol + Diphosphate  (cytosol)
   Genes: SA21283_RS10765
   MetaNetX MNXR82153

46. Phosphatidylglycerol synthase (n-C16:0), EC 2.7.8.5
   CDP-1,2-dihexadecanoylglycerol + Glycerol 3-phosphate => CMP + H+ + Phosphatidylglycerophosphate (dihexadecanoyl, n-C16:0)  (cytosol)
   Genes: SA21283_RS10655
   MetaNetX MNXR69695

47. 1-hexadecanoyl-sn-glycerol 3-phosphate O-acyltransferase (n-C16:0), EC 2.3.1.51
   1-hexadecanoyl-sn-glycerol 3-phosphate + Palmitoyl-ACP (n-C16:0ACP) => acyl carrier protein + 1,2-dihexadecanoyl-sn-glycerol 3-phosphate  (cytosol)
   Genes: SA21283_RS13745
   MetaNetX MNXR81583

48. Lysophospholipase L1 (2-acylglycerophosphotidate, n-C16:0), EC 3.1.1.5
   1-hexadecanoyl-sn-glycerol 3-phosphate + H2O => Glycerol 3-phosphate + H+ + Hexadecanoate (n-C16:0)  (cytosol)
   Genes: SA21283_RS08565 or SA21283_RS10565
   MetaNetX MNXR69334

49. glycerol-3-phosphate acyltransferase (C16:1), EC 2.3.1.15
   Glycerol 3-phosphate + cis-hexadec-9-enoyl-[acyl-carrier protein] (n-C16:1) => 1-hexadec-9-enoyl-sn-glycerol 3-phosphate + acyl carrier protein  (cytosol)
   Genes: SA21283_RS10945 and SA21283_RS09235
   MetaNetX MNXR82925

50. 1-hexadec-7-enoyl-sn-glycerol 3-phosphate O-acyltransferase (n-C16:1), EC 2.3.1.51
   1-hexadec-9-enoyl-sn-glycerol 3-phosphate + cis-hexadec-9-enoyl-[acyl-carrier protein] (n-C16:1) => acyl carrier protein + 1,2-dihexadec-9-enoyl-sn-glycerol 3-phosphate  (cytosol)
   Genes: SA21283_RS13745
   MetaNetX MNXR81585

51. CDP-diacylglycerol synthetase (n-C16:1), EC 2.7.7.41
   CTP + H+ + 1,2-dihexadec-9-enoyl-sn-glycerol 3-phosphate => CDP-1,2-dihexadec-9-enoylglycerol + Diphosphate  (cytosol)
   Genes: SA21283_RS10765
   MetaNetX MNXR68652

52. Phosphatidylglycerol synthase (n-C16:1), EC 2.7.8.5
   CDP-1,2-dihexadec-9-enoylglycerol + Glycerol 3-phosphate => CMP + H+ + Phosphatidylglycerophosphate (dihexadec-9-enoyl, n-C16:1)  (cytosol)
   Genes: SA21283_RS10655
   MetaNetX MNXR69697

53. Lysophospholipase L1 (2-acylglycerophosphotidate, n-C16:1), EC 3.1.1.5
   1-hexadec-9-enoyl-sn-glycerol 3-phosphate + H2O => Glycerol 3-phosphate + H+ + Hexadecenoate (n-C16:1)  (cytosol)
   Genes: SA21283_RS08565 or SA21283_RS10565
   MetaNetX MNXR80380

54. glycerol-3-phosphate acyltransferase (C18:0), EC 2.3.1.15
   Glycerol 3-phosphate + Octadecanoyl-ACP (n-C18:0ACP) => 1-octadecanoyl-sn-glycerol 3-phosphate + acyl carrier protein  (cytosol)
   Genes: SA21283_RS10945 and SA21283_RS09235
   MetaNetX MNXR82926

55. 1-octadecanoyl-sn-glycerol 3-phosphate O-acyltransferase (n-C18:0), EC 2.3.1.51
   1-octadecanoyl-sn-glycerol 3-phosphate + Octadecanoyl-ACP (n-C18:0ACP) => acyl carrier protein + 1,2-dioctadecanoyl-sn-glycerol 3-phosphate  (cytosol)
   Genes: SA21283_RS13745
   MetaNetX MNXR81586

56. Phosphatidate phosphatase (n-C18:0), EC 3.1.3.4
   H2O + 1,2-dioctadecanoyl-sn-glycerol 3-phosphate => 1,2-Diacyl-sn-glycerol (dioctadecanoyl, n-C18:0) + phosphate  (cytosol)
   MetaNetX MNXR94236

57. diacylglycerol kinase (n-C18:0), EC 2.7.1.107
   1,2-Diacyl-sn-glycerol (dioctadecanoyl, n-C18:0) + ATP => ADP + H+ + 1,2-dioctadecanoyl-sn-glycerol 3-phosphate  (cytosol)
   Genes: SA21283_RS04415
   MetaNetX MNXR94183

58. Lysophospholipase L1 (2-acylglycerophosphotidate, n-C18:0), EC 3.1.1.5
   1-octadecanoyl-sn-glycerol 3-phosphate + H2O => Glycerol 3-phosphate + H+ + octadecanoate (n-C18:0)  (cytosol)
   Genes: SA21283_RS10565 or SA21283_RS08565
   MetaNetX MNXR69336

59. glycerol-3-phosphate acyltransferase (C18:1), EC 2.3.1.15
   Glycerol 3-phosphate + cis-octadec-11-enoyl-[acyl-carrier protein] (n-C18:1) => 1-octadec-11-enoyl-sn-glycerol 3-phosphate + acyl carrier protein  (cytosol)
   Genes: SA21283_RS09235 and SA21283_RS10945
   MetaNetX MNXR82928

60. 1-octadec-7-enoyl-sn-glycerol 3-phosphate O-acyltransferase (n-C18:1), EC 2.3.1.51
   1-octadec-11-enoyl-sn-glycerol 3-phosphate + cis-octadec-11-enoyl-[acyl-carrier protein] (n-C18:1) => acyl carrier protein + 1,2-dioctadec-11-enoyl-sn-glycerol 3-phosphate  (cytosol)
   Genes: SA21283_RS13745
   MetaNetX MNXR81588

61. CDP-diacylglycerol synthetase (n-C18:1), EC 2.7.7.41
   CTP + H+ + 1,2-dioctadec-11-enoyl-sn-glycerol 3-phosphate => CDP-1,2-dioctadec-11-enoylglycerol + Diphosphate  (cytosol)
   Genes: SA21283_RS10765
   MetaNetX MNXR68654

62. Phosphatidylglycerol synthase (n-C18:1), EC 2.7.8.5
   CDP-1,2-dioctadec-11-enoylglycerol + Glycerol 3-phosphate => CMP + H+ + Phosphatidylglycerophosphate (dioctadec-11-enoyl, n-C18:1)  (cytosol)
   Genes: SA21283_RS10655
   MetaNetX MNXR69699

63. Lysophospholipase L1 (2-acylglycerophosphotidate, n-C18:1), EC 3.1.1.5
   1-octadec-11-enoyl-sn-glycerol 3-phosphate + H2O => Glycerol 3-phosphate + H+ + octadecenoate (n-C18:1)  (cytosol)
   Genes: SA21283_RS08565 or SA21283_RS10565
   MetaNetX MNXR69337

64. anteisopentadecanoyl-glycerol-3-phosphate O-acyltransferase, EC 2.3.1.15
   fa4coa,Anteiso-C15:0 CoA Anteisopentadecanoyl-CoA + Glycerol 3-phosphate + H+ => 1-anteisopentadecanoyl-sn-glycerol 3-phosphate (12-methyl-tetradecanoyl, anteiso-C15) + CoA  (cytosol)
   Genes: SA21283_RS10945 and SA21283_RS09235
   MetaNetX MNXR28666

65. anteisopentadecanoyl-1-acylglycerol-3-phosphate O-acyltransferase, EC 2.3.1.51
   1-anteisopentadecanoyl-sn-glycerol 3-phosphate (12-methyl-tetradecanoyl, anteiso-C15) + fa4coa,Anteiso-C15:0 CoA Anteisopentadecanoyl-CoA => CoA + H+ + 1,2-dianteisopentadecanoyl-sn-glycerol 3-phosphate (12-methyl-tetradecanoyl, anteiso-C15)  (cytosol)
   Genes: SA21283_RS13745
   MetaNetX MNXR28675

66. anteisopentadecanoyl-phosphatidate cytidylyltransferase, EC 2.7.7.41
   CTP + H+ + 1,2-dianteisopentadecanoyl-sn-glycerol 3-phosphate (12-methyl-tetradecanoyl, anteiso-C15) => CDP-1,2-dianteisopentadecanoylglycerol (12-methyl-tetradecanoyl, anteiso-C15) + Diphosphate  (cytosol)
   Genes: SA21283_RS10765
   MetaNetX MNXR80505

67. anteisopentadecanoyl-CDPdiacylglycerolsn-glycerol-3-phosphate 3-phosphatidyltransferase, EC 2.7.8.5
   CDP-1,2-dianteisopentadecanoylglycerol (12-methyl-tetradecanoyl, anteiso-C15) + Glycerol 3-phosphate => CMP + H+ + Phosphatidylglycerophosphate (12-methyl-tetradecanoyl, anteiso-C15)  (cytosol)
   Genes: SA21283_RS10655
   MetaNetX MNXR28720

68. anteisoheptadecanoyl-glycerol-3-phosphate O-acyltransferase, EC 2.3.1.15
   fa12coa,Anteiso-C17:0 CoA Anteisoheptadecanoyl-CoA + Glycerol 3-phosphate => 1-anteisoheptadecanoyl-sn-glycerol 3-phosphate (14-methyl-hexadecanoyl, anteiso-C17) + CoA  (cytosol)
   Genes: SA21283_RS09235 and SA21283_RS10945
   MetaNetX MNXR28663

69. anteisoheptadecanoyl-1-acylglycerol-3-phosphate O-acyltransferase, EC 2.3.1.51
   1-anteisoheptadecanoyl-sn-glycerol 3-phosphate (14-methyl-hexadecanoyl, anteiso-C17) + fa12coa,Anteiso-C17:0 CoA Anteisoheptadecanoyl-CoA => CoA + 1,2-dianteisoheptadecanoyl-sn-glycerol 3-phosphate (14-methyl-hexadecanoyl, anteiso-C17)  (cytosol)
   Genes: SA21283_RS13745
   MetaNetX MNXR28671

70. anteisoheptadecanoyl-phosphatidate cytidylyltransferase, EC 2.7.7.41
   CTP + H+ + 1,2-dianteisoheptadecanoyl-sn-glycerol 3-phosphate (14-methyl-hexadecanoyl, anteiso-C17) => CDP-1,2-dianteisoheptadecanoylglycerol (14-methyl-hexadecanoyl, anteiso-C17) + Diphosphate  (cytosol)
   Genes: SA21283_RS10765
   MetaNetX MNXR80502

71. anteisoheptadecanoyl-CDPdiacylglycerolsn-glycerol-3-phosphate 3-phosphatidyltransferase, EC 2.7.8.5
   CDP-1,2-dianteisoheptadecanoylglycerol (14-methyl-hexadecanoyl, anteiso-C17) + Glycerol 3-phosphate => CMP + H+ + Phosphatidylglycerophosphate (14-methyl-hexadecanoyl, anteiso-C17)  (cytosol)
   Genes: SA21283_RS10655
   MetaNetX MNXR28717

72. anteisoheptadecanoyl-Phosphatidylglycerophosphate phosphohydrolase, EC 3.1.3.27
   H2O + Phosphatidylglycerophosphate (14-methyl-hexadecanoyl, anteiso-C17) => Phosphatidylglycerol (14-methyl-hexadecanoyl, anteiso-C17) + phosphate  (cytosol)
   MetaNetX MNXR28723

73. anteisoheptadecanoyl-CDPdiacylglycerol-serine O-phosphatidyltransferase, EC 2.7.8.8
   CDP-1,2-dianteisoheptadecanoylglycerol (14-methyl-hexadecanoyl, anteiso-C17) + L-serine => CMP + H+ + Phosphatidylserine (14-methyl-hexadecanoyl, anteiso-C17)  (cytosol)
   MetaNetX MNXR28684

74. anteisoheptadecanoyl-phosphatidylserine decarboxylase, EC 4.1.1.65
   H+ + Phosphatidylserine (14-methyl-hexadecanoyl, anteiso-C17) => CO2 + Phosphatidylethanolamine (14-methyl-hexadecanoyl, anteiso-C17)  (cytosol)
   MetaNetX MNXR28690

75. anteisoheptadecanoyl-phosphatidic acid phosphatase, EC 3.1.3.4
   H2O + 1,2-dianteisoheptadecanoyl-sn-glycerol 3-phosphate (14-methyl-hexadecanoyl, anteiso-C17) => 1,2-Dianteisoheptadecanoyl-sn-glycerol + phosphate  (cytosol)
   MetaNetX MNXR28696

76. anteisoheptadecanoyl-UDP-glucosyltransferase (monoglucosyl)
   1,2-Dianteisoheptadecanoyl-sn-glycerol + UDPglucose <=> H+ + Monoglucosyl-1,2 dianteisoheptadecanoylglycerol + UDP  (cytosol)
   Genes: SA21283_RS09900
   MetaNetX MNXR80529

77. anteisoheptadecanoyl-UDP-glucosyltransferase (diglucosyl)
   Monoglucosyl-1,2 dianteisoheptadecanoylglycerol + UDPglucose <=> Diglucosyl-1,2 dianteisoheptadecanoylglycerol + H+ + UDP  (cytosol)
   Genes: SA21283_RS09900
   MetaNetX MNXR80520

78. anteisoheptadecanoyl-Diacylglycerol kinase, EC 2.7.1.107
   1,2-Dianteisoheptadecanoyl-sn-glycerol + ATP => ADP + H+ + 1,2-dianteisoheptadecanoyl-sn-glycerol 3-phosphate (14-methyl-hexadecanoyl, anteiso-C17)  (cytosol)
   Genes: SA21283_RS04415
   MetaNetX MNXR28711

79. isotetradecanoyl-glycerol-3-phosphate O-acyltransferase, EC 2.3.1.15
   Glycerol 3-phosphate + H+ + fa1coa,Iso-C14:0 CoA Isotetradecanoyl-CoA => 1-isotetradecanoyl-sn-glycerol 3-phosphate (12-methyl-tridecanoyl, iso-C14) + CoA  (cytosol)
   Genes: SA21283_RS09235 and SA21283_RS10945
   MetaNetX MNXR28664

80. isotetradecanoyl-1-acylglycerol-3-phosphate O-acyltransferase, EC 2.3.1.51
   1-isotetradecanoyl-sn-glycerol 3-phosphate (12-methyl-tridecanoyl, iso-C14) + fa1coa,Iso-C14:0 CoA Isotetradecanoyl-CoA => CoA + H+ + 1,2-diisotetradecanoyl-sn-glycerol 3-phosphate (12-methyl-tridecanoyl, iso-C14)  (cytosol)
   Genes: SA21283_RS13745
   MetaNetX MNXR28673

81. isotetradecanoyl-phosphatidate cytidylyltransferase, EC 2.7.7.41
   CTP + H+ + 1,2-diisotetradecanoyl-sn-glycerol 3-phosphate (12-methyl-tridecanoyl, iso-C14) => CDP-1,2-diisotetradecanoylglycerol (12-methyl-tridecanoyl, iso-C14) + Diphosphate  (cytosol)
   Genes: SA21283_RS10765
   MetaNetX MNXR80503

Subsystem: Glycerophospholipid metabolism